One subsystem of KBase model GCF_001420855.1, a genome-scale metabolic model of Bacillus thuringiensis: 33 reactions and 34 genes.
The model file names no subsystems; reactions are grouped by the subsystem or pathway that their identifiers have in BiGG, VMH, KEGG or MetaCyc, so a group may be only a fragment of its pathway.

reaction | equation | compartment | EC | gene rule | PMID
1-Pyrroline-4-hydroxy-2-carboxylate aminohydrolase (decyclizing) | NH3 + 2,5-Dioxopentanoate => H2O + H+ + 1-Pyrroline-4-hydroxy-2-carboxylate | cytosol | 3.5.4.22 | AQ980_RS15150 | -
Spermidine acetyltransferase (N8) | Acetyl-CoA + Spermidine => CoA + H+ + N8-Acetylspermidine | cytosol | 2.3.1.57 | AQ980_RS04020 | -
L-Arginine iminohydrolase | H2O + L-Arginine => NH3 + Citrulline | cytosol | 3.5.3.6 | AQ980_RS28090 | -
D-Proline:oxygen oxidoreductase (deaminating) | O2 + D-Proline => H2O2 + H+ + 1-Pyrroline-2-carboxylate | cytosol | 1.4.3.3 | AQ980_RS15165 | -
N2-Acetyl-L-ornithine:2-oxoglutarate aminotransferase | 2-Oxoglutarate + N-Acetylornithine <=> L-Glutamate + 2-Acetamido-5-oxopentanoate | cytosol | 2.6.1.11 | AQ980_RS09025 | -
ATP:L-glutamate 5-phosphotransferase | ATP + L-Glutamate <=> ADP + L-Glutamyl 5-phosphate | cytosol | 2.7.2.11 | AQ980_RS15865 | -
L-glutamate-5-semialdehyde:NADP+ 5-oxidoreductase (phosphorylating) | NADPH + H+ + L-Glutamyl 5-phosphate => NADP + Phosphate + L-Glutamate5-semialdehyde | cytosol | 1.2.1.41 | AQ980_RS15860 | -
L-glutamate 5-semialdehyde dehydratase (spontaneous) | L-Glutamate5-semialdehyde => H2O + H+ + 1-Pyrroline-5-carboxylate | cytosol | - | - | -
Proline dehydrogenase | FAD + L-Proline <=> FADH2 + 1-Pyrroline-5-carboxylate | cytosol | 1.5.99.8 | AQ980_RS04370 | -
L-Proline:NADP+ 5-oxidoreductase | NADP + L-Proline <=> NADPH + 2 H+ + 1-Pyrroline-5-carboxylate | cytosol | 1.5.1.2 | (AQ980_RS00685 and AQ980_RS08990 and AQ980_RS15870) or AQ980_RS08055 | -
L-Proline:NAD+ 5-oxidoreductase | NAD + L-Proline <=> NADH + 2 H+ + 1-Pyrroline-5-carboxylate | cytosol | 1.5.1.2 | AQ980_RS00685 and AQ980_RS08990 and AQ980_RS15870 | -
L-Ornithine:2-oxo-acid aminotransferase | 2-Oxoglutarate + Ornithine <=> L-Glutamate + L-Glutamate5-semialdehyde | cytosol | 2.6.1.13 | AQ980_RS23955 | -
Acetyl-CoA:L-glutamate N-acetyltransferase | Acetyl-CoA + L-Glutamate => CoA + H+ + N-Acetyl-L-glutamate | cytosol | 2.3.1.1 | AQ980_RS09015 | -
N2-Acetyl-L-ornithine:L-glutamate N-acetyltransferase | L-Glutamate + N-Acetylornithine <=> Ornithine + N-Acetyl-L-glutamate | cytosol | 2.3.1.35 | AQ980_RS09015 | -
L-ornithine ammonia-lyase (cyclizing; L-proline-forming) | Ornithine => NH3 + L-Proline | cytosol | 4.3.1.12 | AQ980_RS25325 | -
L-Proline,2-oxoglutarate:oxygen oxidoreductase (4-hydroxylating) | O2 + 2-Oxoglutarate + L-Proline => CO2 + Succinate + trans-4-Hydroxy-L-proline | cytosol | 1.14.11.2, 1.14.11.57 | AQ980_RS08500 | -
trans-4-Hydroxy-L-proline 2-epimerase | trans-4-Hydroxy-L-proline <=> cis-4-Hydroxy-D-proline | cytosol | 5.1.1.8 | AQ980_RS15160 | -
cis-4-Hydroxy-D-proline:oxygen oxidoreductase (deaminating) | O2 + cis-4-Hydroxy-D-proline => H2O2 + H+ + 1-Pyrroline-4-hydroxy-2-carboxylate | cytosol | 1.4.3.3 | AQ980_RS15165 | -
trans-4-Hydroxy-L-proline:(acceptor) oxidoreductase | FAD + trans-4-Hydroxy-L-proline <=> FADH2 + 3-Hydroxy-L-1-pyrroline-5-carboxylate | cytosol | 1.5.-.- | AQ980_RS04370 | -
N2-Acetyl-L-ornithine amidohydrolase | H2O + N-Acetylornithine <=> Acetate + Ornithine | cytosol | 3.5.1.14, 3.5.1.16 | AQ980_RS18040 and AQ980_RS27740 | -
Carbamoyl-phosphate:L-ornithine carbamoyltransferase | Ornithine + Carbamoylphosphate => Phosphate + H+ + Citrulline | cytosol | 2.1.3.3 | AQ980_RS28085 and AQ980_RS09030 | -
ATP:N-acetyl-L-glutamate 5-phosphotransferase | ATP + N-Acetyl-L-glutamate <=> ADP + n-acetylglutamyl-phosphate | cytosol | 2.7.2.8 | AQ980_RS09020 | -
N-acetyl-L-glutamate-5-semialdehyde:NADP+ 5-oxidoreductase (phosphrylating) | NADPH + H+ + n-acetylglutamyl-phosphate => NADP + Phosphate + 2-Acetamido-5-oxopentanoate | cytosol | 1.2.1.38 | AQ980_RS09010 | -
L-Glutamate 5-semialdehyde:NAD+ oxidoreductase | H2O + NAD + L-Glutamate5-semialdehyde => NADH + L-Glutamate + 2 H+ | cytosol | 1.2.1.88, 1.5.1.12 | AQ980_RS28700 | -
4-Guanidinobutanamide amidohydrolase | H2O + 4-Guanidinobutanamide => NH3 + 4-Guanidinobutanoate | cytosol | 3.5.1.4 | AQ980_RS09495 | -
L-arginine carboxy-lyase (agmatine-forming) | L-Arginine + H+ => CO2 + Agmatine | cytosol | 4.1.1.19 | AQ980_RS09915 | -
Agmatine amidinohydrolase | H2O + Agmatine => Urea + Putrescine | cytosol | 3.5.3.11 | AQ980_RS02390 | -
Agmatine iminohydrolase | H2O + Agmatine => NH3 + N-Carbamoylputrescine | cytosol | 3.5.3.12 | AQ980_RS12430 | -
L-Arginine amidinohydrolase | H2O + L-Arginine => Ornithine + Urea | cytosol | 3.5.3.1 | AQ980_RS00825 | -
4-Aminobutyraldehyde:NAD+ oxidoreductase | H2O + NADP + 4-Aminobutanal => NADPH + 2 H+ + GABA | cytosol | 1.2.1.3 | AQ980_RS22990 and AQ980_RS11970 | -
4-aminobutanal:NAD+ 1-oxidoreductase | H2O + NAD + 4-Aminobutanal => NADH + 2 H+ + GABA | cytosol | 1.2.1.-, 1.2.1.19, 1.2.1.3 | AQ980_RS22990 and AQ980_RS11970 | -
Urea-1-carboxylate amidohydrolase | H2O + 3 H+ + Allophanate => 2 CO2 + 2 NH3 | cytosol | 3.5.1.54 | AQ980_RS16370 and AQ980_RS16365 | -
L-Arginine,NADPH:oxygen oxidoreductase (N-(omega)-hydroxyarginine-forming) | NADPH + O2 + L-Arginine + H+ => H2O + NADP + N-(omega)-Hydroxyarginine | cytosol | 1.14.13.39 | AQ980_RS02020 | -

Genes: AQ980_RS15160, AQ980_RS15865, AQ980_RS09015, AQ980_RS15150, AQ980_RS04020, AQ980_RS28090, AQ980_RS25325, AQ980_RS04370, AQ980_RS15165, AQ980_RS09025, AQ980_RS09495, AQ980_RS09915, AQ980_RS09020, AQ980_RS00825, AQ980_RS00685, AQ980_RS08990, AQ980_RS15870, AQ980_RS08055, AQ980_RS18040, AQ980_RS27740, AQ980_RS02390, AQ980_RS22990, AQ980_RS11970, AQ980_RS08500, AQ980_RS15860, AQ980_RS23955, AQ980_RS09010, AQ980_RS28700, AQ980_RS16370, AQ980_RS16365, AQ980_RS12430, AQ980_RS28085, AQ980_RS09030, AQ980_RS02020

Subsystem: Arginine and proline metabolism